Reactions with no subsystem in Nitrosomonas europaea ATCC 19718 (part 2 of 2)
Subsystem of KBase model GCF_000009145.1, a genome-scale metabolic model of Nitrosomonas europaea ATCC 19718. It holds 206 reactions and 156 genes.

- NADH + H+ + 4-methyl-trans-hex-2-enoyl-ACP → NAD + 4-methyl-hexanoyl-ACP in the cytosol. 4-methyl-trans-hex-2-enoyl-ACP:NAD+ oxidoreductase (A-specific) (EC 1.3.1.0), encoded by ALW85_RS11515.
- Malonyl-acyl-carrierprotein- + 4-methyl-hexanoyl-ACP → CO2 + ACP + 6-methyl-3-oxo-octanoyl-ACP in the cytosol. 4-methyl-hexanoyl-ACP:malonyl-[acyl-carrier-protein] C-acyltransferase (decarboxylating) (EC 2.3.1.0), encoded by ALW85_RS08590 and ALW85_RS08610.
- NADPH + H+ + 6-methyl-3-oxo-octanoyl-ACP ⇌ NADP + 6-methyl-3-hydroxy-octanoyl-ACP in the cytosol. 6-methyl-3-oxo-octanoyl-ACP:NADP+ oxidoreductase (EC 1.1.1.0), encoded by ALW85_RS08600.
- 6-methyl-3-hydroxy-octanoyl-ACP → H2O + 6-methyl-trans-oct-2-enoyl-ACP in the cytosol. 6-methyl-3-hydroxy-octanoyl-ACP hydro-lyase (EC 4.2.1.0), no gene assigned.
- NADH + H+ + 6-methyl-trans-oct-2-enoyl-ACP → NAD + 6-methyl-octanoyl-ACP in the cytosol. 6-methyl-trans-oct-2-enoyl-ACP:NAD+ oxidoreductase (A-specific) (EC 1.3.1.0), encoded by ALW85_RS11515.
- Malonyl-acyl-carrierprotein- + 6-methyl-octanoyl-ACP → CO2 + ACP + 8-methyl-3-oxo-decanoyl-ACP in the cytosol. 6-methyl-octanoyl-ACP:malonyl-[acyl-carrier-protein] C-acyltransferase (decarboxylating) (EC 2.3.1.0), encoded by ALW85_RS08590 and ALW85_RS08610.
- NADPH + H+ + 8-methyl-3-oxo-decanoyl-ACP ⇌ NADP + 8-methyl-3-hydroxy-decanoyl-ACP in the cytosol. 8-methyl-3-oxo-decanoyl-ACP:NADP+ oxidoreductase (EC 1.1.1.0), encoded by ALW85_RS08600.
- 8-methyl-3-hydroxy-decanoyl-ACP → H2O + 8-methyl-trans-dec-2-enoyl-ACP in the cytosol. 8-methyl-3-hydroxy-decanoyl-ACP hydro-lyase (EC 4.2.1.0), no gene assigned.
- NADH + H+ + 8-methyl-trans-dec-2-enoyl-ACP → NAD + 8-methyl-decanoyl-ACP in the cytosol. 8-methyl-trans-dec-2-enoyl-ACP:NAD+ oxidoreductase (A-specific) (EC 1.3.1.0), encoded by ALW85_RS11515.
- Malonyl-acyl-carrierprotein- + 8-methyl-decanoyl-ACP → CO2 + ACP + 10-methyl-3-oxo-dodecanoyl-ACP in the cytosol. 8-methyl-decanoyl-ACP:malonyl-[acyl-carrier-protein] C-acyltransferase (decarboxylating) (EC 2.3.1.0), encoded by ALW85_RS08590 and ALW85_RS08610.
- NADPH + H+ + 10-methyl-3-oxo-dodecanoyl-ACP ⇌ NADP + 10-methyl-3-hydroxy-dodecanoyl-ACP in the cytosol. 10-methyl-3-oxo-dodecanoyl-ACP:NADP+ oxidoreductase (EC 1.1.1.0), encoded by ALW85_RS08600.
- 10-methyl-3-hydroxy-dodecanoyl-ACP → H2O + 10-methyl-trans-dodec-2-enoyl-ACP in the cytosol. 10-methyl-3-hydroxy-dodecanoyl-ACP hydro-lyase (EC 4.2.1.0), no gene assigned.
- NADH + H+ + 10-methyl-trans-dodec-2-enoyl-ACP → NAD + 10-methyl-dodecanoyl-ACP in the cytosol. 10-methyl-trans-dodec-2-enoyl-ACP:NAD+ oxidoreductase (A-specific) (EC 1.3.1.0), encoded by ALW85_RS11515.
- Malonyl-acyl-carrierprotein- + 10-methyl-dodecanoyl-ACP → CO2 + ACP + 12-methyl-3-oxo-tetra-decanoyl-ACP in the cytosol. 10-methyl-dodecanoyl-ACP:malonyl-[acyl-carrier-protein] C-acyltransferase (decarboxylating) (EC 2.3.1.0), encoded by ALW85_RS08590 and ALW85_RS08610.
- NADPH + H+ + 12-methyl-3-oxo-tetra-decanoyl-ACP ⇌ NADP + 12-methyl-3-hydroxy-tetra-decanoyl-ACP in the cytosol. 12-methyl-3-oxo-tetra-decanoyl-ACP:NADP+ oxidoreductase (EC 1.1.1.0), encoded by ALW85_RS08600.
- 12-methyl-3-hydroxy-tetra-decanoyl-ACP → H2O + 12-methyl-trans-tetra-dec-2-enoyl-ACP in the cytosol. 12-methyl-3-hydroxy-tetra-decanoyl-ACP hydro-lyase (EC 4.2.1.0), no gene assigned.
- NADH + H+ + 12-methyl-trans-tetra-dec-2-enoyl-ACP → NAD + 12-methyl-tetra-decanoyl-ACP in the cytosol. 12-methyl-trans-tetra-dec-2-enoyl-ACP:NAD+ oxidoreductase (A-specific) (EC 1.3.1.0), encoded by ALW85_RS11515.
- Malonyl-acyl-carrierprotein- + 12-methyl-tetra-decanoyl-ACP → CO2 + ACP + 14-methyl-3-oxo-hexa-decanoyl-ACP in the cytosol. 12-methyl-tetra-decanoyl-ACP:malonyl-[acyl-carrier-protein] C-acyltransferase (decarboxylating) (EC 2.3.1.0), encoded by ALW85_RS08590 and ALW85_RS08610.
- NADPH + H+ + 14-methyl-3-oxo-hexa-decanoyl-ACP ⇌ NADP + 14-methyl-3-hydroxy-hexa-decanoyl-ACP in the cytosol. 14-methyl-3-oxo-hexa-decanoyl-ACP:NADP+ oxidoreductase (EC 1.1.1.0), encoded by ALW85_RS08600.
- 14-methyl-3-hydroxy-hexa-decanoyl-ACP → H2O + 14-methyl-trans-hexa-dec-2-enoyl-ACP in the cytosol. 14-methyl-3-hydroxy-hexa-decanoyl-ACP hydro-lyase (EC 4.2.1.0), no gene assigned.
- NADH + H+ + 14-methyl-trans-hexa-dec-2-enoyl-ACP → NAD + 14-methyl-hexa-decanoyl-ACP in the cytosol. 14-methyl-trans-hexa-dec-2-enoyl-ACP:NAD+ oxidoreductase (A-specific) (EC 1.3.1.0), encoded by ALW85_RS11515.
- 24 UDP-N-acetylglucosamine + Anteisoheptadecanoyllipoteichoic acid (n=24), linked, unsubstituted ⇌ 24 UDP + Anteisoheptadecanoyllipoteichoic acid (n=24), linked, N-acetyl-D-glucosamine in the cytosol. anteisoheptadecanoyl-lipoteichoic acid synthesis (n=24), linked, N-acetylglucosamine substituted (EC 2.7.8.-), encoded by ALW85_RS11915.
- Citrate ⇌ Isocitrate in the cytosol. citrate hydroxymutase (EC 4.2.1.3), encoded by ALW85_RS05225.
- → DNA replication in the cytosol. DNA replication, encoded by ALW85_RS08995 and ALW85_RS12800 and ALW85_RS07870 and ALW85_RS09000 and ALW85_RS00010 and ALW85_RS02285 and ALW85_RS01755 and ALW85_RS11925 and ALW85_RS01180 and ALW85_RS05895 and ALW85_RS10300 and ALW85_RS11380 and ALW85_RS05080 and ALW85_RS00015 and ALW85_RS09125 and ALW85_RS00005 and ALW85_RS07705.
- Isopentenyldiphosphate + all-trans-Heptaprenyl diphosphate → PPi + H+ + Farnesylfarnesylgeraniol in the cytosol. rxn12008 (EC 2.5.1.-), encoded by ALW85_RS09970.
- H2O + gly-asp-L ⇌ Glycine + L-Aspartate in the cytosol. aminopeptidase (EC 3.4.13.18), encoded by ALW85_RS01455 or ALW85_RS02330 or ALW85_RS03285.
- H2O + Gly-Phe ⇌ Glycine + L-Phenylalanine in the cytosol. Gly-Phe aminopeptidase (EC 3.4.11.2), encoded by ALW85_RS01455 or ALW85_RS02330 or ALW85_RS03285.
- H2O + L-alanylglycine ⇌ Glycine + L-Alanine in the cytosol. aminopeptidase (EC 3.4.13.18), encoded by ALW85_RS01455 or ALW85_RS02330 or ALW85_RS03285.
- H2O + Gly-Tyr ⇌ Glycine + L-Tyrosine in the cytosol. Gly-Try aminopeptidase (EC 3.4.11.2), encoded by ALW85_RS01455 or ALW85_RS02330 or ALW85_RS03285.
- H2O + Gly-Gln ⇌ Glycine + L-Glutamine in the cytosol. aminopeptidase (EC 3.4.13.18), encoded by ALW85_RS01455 or ALW85_RS02330 or ALW85_RS03285.
- H2O + Gly-Cys ⇌ Glycine + L-Cysteine in the cytosol. Gly-Cys aminopeptidase (EC 3.4.11.2), encoded by ALW85_RS01455 or ALW85_RS02330 or ALW85_RS03285.
- H2O + gly-glu-L ⇌ L-Glutamate + Glycine in the cytosol. methionyl aminopeptidase, encoded by ALW85_RS01455 or ALW85_RS02330 or ALW85_RS03285.
- ATP + L-Glutamate + 10-Formyltetrahydrofolate → ADP + Phosphate + H+ + 10-Formyl-THF-L-glutamate in the cytosol. 10-Formyltetrahydrofolate:L-glutamate ligase (ADP-forming) (EC 6.3.2.12, 6.3.2.17), encoded by ALW85_RS03635.
- H2O + ala-L-glu-L ⇌ L-Glutamate + L-Alanine in the cytosol. methionyl aminopeptidase, encoded by ALW85_RS01455 or ALW85_RS02330 or ALW85_RS03285.
- 2-Oxoglutarate + 4-Hydroxy-L-glutamate ⇌ L-Glutamate + 4-Hydroxy-2-oxoglutarate in the cytosol. 4-Hydroxy-L-glutamate:2-oxoglutarate aminotransferase (EC 2.6.1.23), encoded by ALW85_RS04105.
- L-Glutamate + H+ + L-3-Cyanoalanine → H2O + CO2 + gamma-Glutamyl-3-aminopropiononitrile in the cytosol. gamma-glutamyltranspeptidase family protein (EC 2.3.2.2), encoded by ALW85_RS06935.
- H2O + ala-L-Thr-L ⇌ L-Alanine + L-Threonine in the cytosol. methionyl aminopeptidase, encoded by ALW85_RS01455 or ALW85_RS02330 or ALW85_RS03285.
- H2O + Ala-Gln ⇌ L-Alanine + L-Glutamine in the cytosol. aminopeptidase (EC 3.4.13.18), encoded by ALW85_RS01455 or ALW85_RS02330 or ALW85_RS03285.
- H2O + ala-L-asp-L ⇌ L-Alanine + L-Aspartate in the cytosol. aminopeptidase (EC 3.4.13.18), encoded by ALW85_RS01455 or ALW85_RS02330 or ALW85_RS03285.
- H2O + Ala-His ⇌ L-Alanine + L-Histidine in the cytosol. aminopeptidase (EC 3.4.13.18), encoded by ALW85_RS01455 or ALW85_RS02330 or ALW85_RS03285.
- H2O + H+ + met-L-ala-L ⇌ L-Alanine + L-Methionine in the cytosol. methionyl aminopeptidase, encoded by ALW85_RS01455 or ALW85_RS02330 or ALW85_RS03285.
- H2O + Gly-Met ⇌ Glycine + L-Methionine in the cytosol. aminopeptidase (EC 3.4.13.18), encoded by ALW85_RS01455 or ALW85_RS02330 or ALW85_RS03285.
- H2O + Gly-Leu ⇌ Glycine + L-Leucine in the cytosol. Gly-Leu aminopeptidase (EC 3.4.11.2), encoded by ALW85_RS01455 or ALW85_RS02330 or ALW85_RS03285.
- H2O + gly-asn-L ⇌ Glycine + L-Asparagine in the cytosol. methionyl aminopeptidase, encoded by ALW85_RS01455 or ALW85_RS02330 or ALW85_RS03285.
- S-Adenosyl-homocysteine + H+ + 5-Methyltetrahydropteroyltri-L-glutamate ⇌ S-Adenosyl-L-methionine + Tetrahydropteroyltri-L-glutamate in the cytosol. Methyltransferase (EC 2.1.1.-), encoded by ALW85_RS07515.
- NAD + TTP ⇌ NADP + H+ + dTDP in the cytosol. NAD kinase (dTTP) (EC 2.7.1.23), encoded by ALW85_RS07730.
- 24 UDP-N-acetylglucosamine + Palmitoyllipoteichoic acid (n=24), linked, unsubstituted ⇌ 24 UDP + Palmitoyllipoteichoic acid (n=24), linked, N-acetyl-D-glucosamine in the cytosol. palmitoyl-lipoteichoic acid synthesis (n=24), linked, N-acetylglucosamine substituted (EC 2.7.8.-), encoded by ALW85_RS11915.
- H2O + gly-pro-L → Glycine + L-Proline in the cytosol. methionyl aminopeptidase, encoded by ALW85_RS01455 or ALW85_RS02330 or ALW85_RS03285.
- O2 + 2 2-Methylbutyryl-CoA → 2 H2O + 2 Tiglyl-CoA in the cytosol. (S)-2-methylbutanoyl-CoA:oxygen 2,3-oxidoreductase (EC 1.3.99.2), encoded by ALW85_RS08085.
- ATP + CoA + fa4 → PPi + AMP + fa4coa in the cytosol. FACOAL150(anteiso) (EC 6.2.1.3), encoded by ALW85_RS11680 and ALW85_RS05840 and ALW85_RS08090.
- 24 UDP-N-acetylglucosamine + Anteisopentadecanoyllipoteichoic acid (n=24), linked, unsubstituted ⇌ 24 UDP + Anteisopentadecanoyllipoteichoic acid (n=24), linked, N-acetyl-D-glucosamine in the cytosol. anteisopentadecanoyl-lipoteichoic acid synthesis (n=24), linked, N-acetylglucosamine substituted (EC 2.7.8.-), encoded by ALW85_RS11915.
- ATP + H2CO3 + AIR → ADP + Phosphate + H+ + 5'-Phosphoribosyl-4-carboxy-5-aminoimidazole in the cytosol. NCAIR synthetase and NCAIR mutase, encoded by ALW85_RS04540 and ALW85_RS04535.
- NADH + H+ + 14-methyl-trans-pentadec-2-enoyl-ACP → NAD + 14-methyl-pentadecanoyl-ACP in the cytosol. 14-methyl-trans-pentadec-2-enoyl-ACP:NAD+ oxidoreductase (A-specific) (EC 1.3.1.0), encoded by ALW85_RS11515.
- H2O + AIR ⇌ 0.5 O2 + Phosphate + H+ + Glycolaldehyde + Toxopyrimidine in the cytosol. 4-amino-5-hydroxymethyl-2-methylpyrimidine synthetase, encoded by ALW85_RS00210.
- Acetyl-CoA + Carboxybiotin-carboxyl-carrier protein → Malonyl-CoA + Holo-[carboxylase] in the cytosol. Acetyl-CoA:carbon-dioxide ligase (ADP-forming) (EC 6.4.1.2), encoded by ALW85_RS03630 and ALW85_RS05325.
- NADH + H+ + 10-methyl-trans-undec-2-enoyl-ACP → NAD + 10-methyl-undecanoyl-ACP in the cytosol. 10-methyl-trans-undec-2-enoyl-ACP:NAD+ oxidoreductase (A-specific) (EC 1.3.1.0), encoded by ALW85_RS11515.
- Malonyl-acyl-carrierprotein- + 10-methyl-undecanoyl-ACP → CO2 + ACP + 12-methyl-3-oxo-tridecanoyl-ACP in the cytosol. 10-methyl-undecanoyl-ACP:malonyl-[acyl-carrier-protein] C-acyltransferase (decarboxylating) (EC 2.3.1.0), encoded by ALW85_RS08590 and ALW85_RS08610.
- NADPH + H+ + 12-methyl-3-oxo-tridecanoyl-ACP ⇌ NADP + 12-methyl-3-hydroxy-tridecanoyl-ACP in the cytosol. 12-methyl-3-oxo-tridecanoyl-ACP:NADP+ oxidoreductase (EC 1.1.1.0), encoded by ALW85_RS08600.
- NADH + H+ + 6-methyl-trans-hept-2-enoyl-ACP → NAD + 6-methyl-heptanoyl-ACP in the cytosol. 6-methyl-trans-hept-2-enoyl-ACP:NAD+ oxidoreductase (A-specific) (EC 1.3.1.0), encoded by ALW85_RS11515.
- Malonyl-acyl-carrierprotein- + 6-methyl-heptanoyl-ACP → CO2 + ACP + 8-methyl-3-oxo-nonanoyl-ACP in the cytosol. 6-methyl-heptanoyl-ACP:malonyl-[acyl-carrier-protein] C-acyltransferase (decarboxylating) (EC 2.3.1.0), encoded by ALW85_RS08590 and ALW85_RS08610.
- NADPH + H+ + 8-methyl-3-oxo-nonanoyl-ACP ⇌ NADP + 8-methyl-3-hydroxy-nonanoyl-ACP in the cytosol. 8-methyl-3-oxo-nonanoyl-ACP:NADP+ oxidoreductase (EC 1.1.1.0), encoded by ALW85_RS08600.
- H+ + dATP + GMP ⇌ GDP + dADP in the cytosol. guanylate kinase (GMP:dATP), encoded by ALW85_RS11780.
- → RNA transcription in the cytosol. RNA transcription, encoded by ALW85_RS12120 and ALW85_RS03965 and ALW85_RS02245 and ALW85_RS08425 and ALW85_RS10655 and ALW85_RS10650 and ALW85_RS02060 and ALW85_RS08725 and ALW85_RS01185.
- O2 + 4 H+ + 4 Cytochrome c2+ ⇌ 2 H2O + 4 Cytochrome c3+ in the cytosol. Ferrocytochrome-c:oxygen oxidoreductase (EC 1.7.2.1, 1.9.3.1), encoded by ALW85_RS05300 or ALW85_RS05295 or ALW85_RS05280.
- H2O + Ala-Leu → L-Alanine + L-Leucine in the cytosol. aminopeptidase (EC 3.4.13.18), encoded by ALW85_RS01455 or ALW85_RS02330 or ALW85_RS03285.
- ATP + CoA + fa12 → PPi + AMP + fa12coa in the cytosol. FACOAL170(anteiso) (EC 6.2.1.3), encoded by ALW85_RS05840 and ALW85_RS11680 and ALW85_RS08090.
- O2 + 2-Octaprenyl-6-methoxyphenol → H2O + 2-Octaprenyl-6-methoxy-1,4-benzoquinone in the cytosol. 2-octaprenyl-6-methoxyphenol hydroxylase, encoded by ALW85_RS04565.
- → Protein biosynthesis in the cytosol. Protein biosynthesis, encoded by ALW85_RS02195 and ALW85_RS05330 and ALW85_RS02165 and ALW85_RS01920 and ALW85_RS06155 and ALW85_RS07670 and ALW85_RS02135 and ALW85_RS10705 and ALW85_RS10660 and ALW85_RS03280 and ALW85_RS12280 and ALW85_RS05955 and ALW85_RS08480 and ALW85_RS10255 and ALW85_RS02175 and ALW85_RS04995 and ALW85_RS08990 and ALW85_RS02150 and ALW85_RS00235 and ALW85_RS08580 and ALW85_RS02185 and ALW85_RS02210 and ALW85_RS00935 and ALW85_RS10805 and ALW85_RS02215 and ALW85_RS11765 and ALW85_RS01170 and ALW85_RS10800 and ALW85_RS05905 and ALW85_RS12200 and ALW85_RS07760 and ALW85_RS02140 and ALW85_RS02170 and ALW85_RS07490 and ALW85_RS07665 and ALW85_RS05010 and ALW85_RS08730 and ALW85_RS07755 and ALW85_RS02155 and ALW85_RS10670 and ALW85_RS10050 and ALW85_RS02180 and ALW85_RS06725 and ALW85_RS06160 and ALW85_RS02235 and ALW85_RS11335 and ALW85_RS02250 and ALW85_RS01015 and ALW85_RS10665 and ALW85_RS02205 and ALW85_RS00900 and ALW85_RS02145 and ALW85_RS01020 and ALW85_RS10795 and ALW85_RS02160 and ALW85_RS11190 and ALW85_RS06730 and ALW85_RS02190 and ALW85_RS02240 and ALW85_RS02130 and ALW85_RS04985 and ALW85_RS02230 and ALW85_RS02345 and ALW85_RS08715 and ALW85_RS10710 and ALW85_RS01030 and ALW85_RS00785 and ALW85_RS05000 and ALW85_RS08940 and ALW85_RS05400 and ALW85_RS04990 and ALW85_RS02200.
- ALCTT ⇌ 2-Oxo-3-hydroxyisovalerate in the cytosol. 2-Acetolactate methylmutase (EC 5.4.99.3), encoded by ALW85_RS06890.
- hexadecanoyl-acp + Malonyl-acyl-carrierprotein- → CO2 + ACP + 3-Oxooctodecanoyl-ACP in the cytosol. 3-Oxooctodecanoyl-ACP:malonyl-[acyl-carrier-protein] C-acyltransferase (decarboxylating) (EC 2.3.1.0), encoded by ALW85_RS08590 and ALW85_RS08610.
- NADPH + H+ + 3-Oxooctodecanoyl-ACP ⇌ NADP + 3-Hydroxyoctodecanoyl-ACP in the cytosol. 3-Hydroxyoctodecanoyl-ACP:NADP+ oxidoreductase (EC 1.1.1.0), encoded by ALW85_RS08600.
- 24 UDP-N-acetylglucosamine + Isopentadecanoyllipoteichoic acid (n=24), linked, unsubstituted ⇌ 24 UDP + Isopentadecanoyllipoteichoic acid (n=24), linked, N-acetyl-D-glucosamine in the cytosol. isopentadecanoyl-lipoteichoic acid synthesis (n=24), linked, N-acetylglucosamine substituted (EC 2.7.8.-), encoded by ALW85_RS11915.
- H2O + 5-Hydroxyisourate → CO2 + H+ + (R)-Allantoin in the cytosol. rxn04132, no gene assigned.
- D-mannose-6-phosphate ⇌ D-fructose-6-phosphate in the cytosol. D-mannose-6-phosphate aldose-ketose-isomerase (EC 5.3.1.8), encoded by ALW85_RS11755.
- D-glucose-6-phosphate ⇌ D-fructose-6-phosphate in the cytosol. D-glucose-6-phosphate aldose-ketose-isomerase (EC 5.3.1.9), encoded by ALW85_RS11825.
- 24 UDP-N-acetylglucosamine + Isoheptadecanoyllipoteichoic acid (n=24), linked, unsubstituted ⇌ 24 UDP + Isoheptadecanoyllipoteichoic acid (n=24), linked, N-acetyl-D-glucosamine in the cytosol. isoheptadecanoyl-lipoteichoic acid synthesis (n=24), linked, N-acetylglucosamine substituted (EC 2.7.8.-), encoded by ALW85_RS11915.
- ATP + CoA + fa1 → PPi + AMP + fa1coa in the cytosol. FACOAL140(ISO) (EC 6.2.1.3), encoded by ALW85_RS11680 and ALW85_RS05840 and ALW85_RS08090.
- NADH + H+ + 4-methyl-trans-pent-2-enoyl-ACP → NAD + 4-methyl-pentanoyl-ACP in the cytosol. 4-methyl-trans-pent-2-enoyl-ACP:NAD+ oxidoreductase (A-specific) (EC 1.3.1.0), encoded by ALW85_RS11515.
- Malonyl-acyl-carrierprotein- + 4-methyl-pentanoyl-ACP → CO2 + ACP + 6-methyl-3-oxo-heptanoyl-ACP in the cytosol. 4-methyl-pentanoyl-ACP:malonyl-[acyl-carrier-protein] C-acyltransferase (decarboxylating) (EC 2.3.1.0), encoded by ALW85_RS08590 and ALW85_RS08610.
- NADPH + H+ + 6-methyl-3-oxo-heptanoyl-ACP ⇌ NADP + 6-methyl-3-hydroxy-heptanoyl-ACP in the cytosol. 6-methyl-3-oxo-heptanoyl-ACP:NADP+ oxidoreductase (EC 1.1.1.0), encoded by ALW85_RS08600.
- NADH + H+ + 12-methyl-trans-tridec-2-enoyl-ACP → NAD + 12-methyl-tridecanoyl-ACP in the cytosol. 12-methyl-trans-tridec-2-enoyl-ACP:NAD+ oxidoreductase (A-specific) (EC 1.3.1.0), encoded by ALW85_RS11515.
- Malonyl-acyl-carrierprotein- + 12-methyl-tridecanoyl-ACP → CO2 + ACP + 14-methyl-3-oxo-pentadecanoyl-ACP in the cytosol. 12-methyl-tridecanoyl-ACP:malonyl-[acyl-carrier-protein] C-acyltransferase (decarboxylating) (EC 2.3.1.0), encoded by ALW85_RS08590 and ALW85_RS08610.
- NADPH + H+ + 14-methyl-3-oxo-pentadecanoyl-ACP ⇌ NADP + 14-methyl-3-hydroxy-pentadecanoyl-ACP in the cytosol. 14-methyl-3-oxo-pentadecanoyl-ACP:NADP+ oxidoreductase (EC 1.1.1.0), encoded by ALW85_RS08600.
- H+ + Glycerol-3-phosphate + Palmitoyl-CoA → CoA + 1-hexadecanoyl-sn-glycerol 3-phosphate in the cytosol. glycerol-3-phosphate: acyl-coa acyltransferase (16:0) (EC 2.3.1.15), encoded by ALW85_RS01160 and ALW85_RS08585.
- Palmitoyl-CoA + 1-hexadecanoyl-sn-glycerol 3-phosphate → CoA + 1,2-dihexadecanoyl-sn-glycerol 3-phosphate in the cytosol. palmitoyl-1-acylglycerol-3-phosphate O-acyltransferase (EC 2.3.1.51), encoded by ALW85_RS06145 and ALW85_RS03215.
- 4a-Hydroxytetrahydrobiopterin ⇌ H2O + Dihydrobiopterin in the cytosol. 4a-hydroxytetrahydrobiopterin hydro-lyase (EC 4.2.1.96), encoded by ALW85_RS00435.
- ATP + CoA + fa11 → PPi + AMP + fa11coa in the cytosol. FACOAL170(ISO) (EC 6.2.1.3), encoded by ALW85_RS11680 and ALW85_RS05840 and ALW85_RS08090.
- 24 UDP-N-acetylglucosamine + Stearoyllipoteichoic acid (n=24), linked, unsubstituted ⇌ 24 UDP + Stearoyllipoteichoic acid (n=24), linked, N-acetyl-D-glucosamine in the cytosol. stearoyl-lipoteichoic acid synthesis (n=24), linked, N-acetylglucosamine substituted (EC 2.7.8.-), encoded by ALW85_RS11915.
- ATP + CoA + fa3 → PPi + AMP + fa3coa in the cytosol. FACOAL150(ISO) (EC 6.2.1.3), encoded by ALW85_RS05840 and ALW85_RS11680 and ALW85_RS08090.
- NAD + Dihydrolipoamide ⇌ NADH + H+ + Lipoamide in the cytosol. Dihydrolipoamide:NAD+ oxidoreductase (EC 1.8.1.4), encoded by ALW85_RS04040 or ALW85_RS12095 or ALW85_RS11260.
- 24 UDP-N-acetylglucosamine + Isohexadecanoyllipoteichoic acid (n=24), linked, unsubstituted ⇌ 24 UDP + Isohexadecanoyllipoteichoic acid (n=24), linked, N-acetyl-D-glucosamine in the cytosol. isohexadecanoyl-lipoteichoic acid synthesis (n=24), linked, N-acetylglucosamine substituted (EC 2.7.8.-), encoded by ALW85_RS11915.
- NADH + H+ + 8-methyl-trans-non-2-enoyl-ACP → NAD + 8-methyl-nonanoyl-ACP in the cytosol. 8-methyl-trans-non-2-enoyl-ACP:NAD+ oxidoreductase (A-specific) (EC 1.3.1.0), encoded by ALW85_RS11515.
- Malonyl-acyl-carrierprotein- + 8-methyl-nonanoyl-ACP → CO2 + ACP + 10-methyl-3-oxo-undecanoyl-ACP in the cytosol. 8-methyl-nonanoyl-ACP:malonyl-[acyl-carrier-protein] C-acyltransferase (decarboxylating) (EC 2.3.1.0), encoded by ALW85_RS08590 and ALW85_RS08610.
- NADPH + H+ + 10-methyl-3-oxo-undecanoyl-ACP ⇌ NADP + 10-methyl-3-hydroxy-undecanoyl-ACP in the cytosol. 10-methyl-3-oxo-undecanoyl-ACP:NADP+ oxidoreductase (EC 1.1.1.0), encoded by ALW85_RS08600.
- Phosphate + Glycogen ⇌ Glucose-1-phosphate + glycogen(n-1) in the cytosol. 1,4-alpha-glucan-branching enzyme, encoded by ALW85_RS02460 and ALW85_RS00420.
- H2O + 5-Hydroxyisourate → CO2 + H+ + Allantoin in the cytosol. rxn04133, no gene assigned.
- 24 UDP-N-acetylglucosamine + Myristoyllipoteichoic acid (n=24), linked, unsubstituted ⇌ 24 UDP + Myristoyllipoteichoic acid (n=24), linked, N-acetyl-D-glucosamine in the cytosol. myristoyl-lipoteichoic acid synthesis (n=24), linked, N-acetylglucosamine substituted (EC 2.7.8.-), encoded by ALW85_RS11915.
- NADP + Protein dithiol ⇌ NADPH + H+ + Protein disulfide in the cytosol. protein-dithiol:NADP+ oxidoreductase (EC 1.8.1.8), encoded by ALW85_RS12450.
- H2O + Cystathionine → NH3 + Pyruvate + Homocysteine in the cytosol. Cystathionine L-homocysteine-lyase (deaminating) (EC 4.4.1.8), encoded by ALW85_RS12505.
- TPP + ALCTT ⇌ Pyruvate + 2-Hydroxyethyl-ThPP in the cytosol. 2-Acetolactate pyruvate-lyase (carboxylating) (EC 2.2.1.6), encoded by ALW85_RS06900 and ALW85_RS06895.
- 2-Oxobutyrate + 2-Hydroxyethyl-ThPP ⇌ TPP + 2-Aceto-2-hydroxybutanoate in the cytosol. (S)-2-Aceto-2-hydroxybutanoate pyruvate-lyase (carboxylating) (EC 2.2.1.6), encoded by ALW85_RS06900 and ALW85_RS06895.
- NADH + H+ + trans-Octodec-2-enoyl-ACP → NAD + Octodecanoyl-ACP in the cytosol. trans-Octodec-2-enoyl-ACP:NAD+ oxidoreductase (A-specific) (EC 1.3.1.0), encoded by ALW85_RS11515.
- O2 + 2 Isobutyryl-CoA → 2 H2O + 2 Methacrylyl-CoA in the cytosol. 2-Methylpropanoyl-CoA:oxygen 2,3-oxidoreductase (EC 1.3.99.2), encoded by ALW85_RS08085.
- 24 UDP-N-acetylglucosamine + Isotetradecanoyllipoteichoic acid (n=24), linked, unsubstituted ⇌ 24 UDP + Isotetradecanoyllipoteichoic acid (n=24), linked, N-acetyl-D-glucosamine in the cytosol. isotetradecanoyl-lipoteichoic acid synthesis (n=24), linked, N-acetylglucosamine substituted (EC 2.7.8.-), encoded by ALW85_RS11915.
- H2O + Adenosine 3-5-bisphosphate → Phosphate + AMP in the cytosol. Adenosine 3',5'-bisphosphate 3'-phosphohydrolase (EC 3.1.3.7), no gene assigned.
- 2-Oxoglutarate + H+ + Isochorismate → CO2 + Pyruvate + SHCHC in the cytosol. menaquinone biosynthesis protein-related (EC 2.5.1.64, 4.1.1.71, 4.1.3.-), no gene assigned.
- H+ + 5-Methylthioadenosine + L-Homoserine → H2O + S-Adenosyl-L-methionine in the cytosol. S-Adenosyl-L-methionine hydrolase (EC 3.3.1.2), no gene assigned.
- H2O + trdox + Peptide-L-methionine ⇌ trdrd + Peptide-L-methionine (R)-S-oxide in the cytosol. peptide-methionine:thioredoxin-disulfide S-oxidoreductase (EC 1.8.4.12), encoded by ALW85_RS08855.
- H2O2 + trdrd → 2 H2O + trdox in the cytosol. hydrogen peroxide reductase (thioredoxin) (EC 1.11.1.-), encoded by ALW85_RS06870 and ALW85_RS05390 and ALW85_RS13315.